AGORA2 Klebsiella oxytoca 10 5245: Transport, periplasmatic (part 2 of 2)
Organism: Klebsiella oxytoca 10 5245
459 reactions.
Reactions are grouped by the subsystem they have in other AGORA2 strains.

228. Glycyl-L-glutamate diffusion extracellular to periplasm
   Glycyl-L-glutamate [extracellular] <=> Glycyl-L-glutamate [periplasm]

229. Glycyl-L-glutamate transport via ABC system, periplasmatic
   ATP [cytoplasm] + Glycyl-L-glutamate [periplasm] + H2O [cytoplasm] => ADP [cytoplasm] + Glycyl-L-glutamate [cytoplasm] + H+ [cytoplasm] + phosphate [cytoplasm]

230. Glycylleucine diffusion extracellular to periplasm
   Glycylleucine [extracellular] <=> Glycylleucine [periplasm]

231. Transport of Glycylleucine by the Apical Pept1 Amino Acid Transporters, periplasmatic
   Glycylleucine [periplasm] + H+ [periplasm] => Glycylleucine [cytoplasm] + H+ [cytoplasm]

232. Glycyl-L-methionine diffusion extracellular to periplasm
   Glycyl-L-methionine [extracellular] <=> Glycyl-L-methionine [periplasm]

233. Glycyl-L-methionine transport via ABC system, periplasmatic
   ATP [cytoplasm] + Glycyl-L-methionine [periplasm] + H2O [cytoplasm] => ADP [cytoplasm] + Glycyl-L-methionine [cytoplasm] + H+ [cytoplasm] + phosphate [cytoplasm]

234. Glycylphenylalanine diffusion extracellular to periplasm
   Glycylphenylalanine [extracellular] <=> Glycylphenylalanine [periplasm]

235. Glycyl-L-phenylalanine transport via ABC system, periplasmatic
   ATP [cytoplasm] + Glycylphenylalanine [periplasm] + H2O [cytoplasm] => ADP [cytoplasm] + Glycylphenylalanine [cytoplasm] + H+ [cytoplasm] + phosphate [cytoplasm]

236. Glycylproline diffusion extracellular to periplasm
   Glycylproline [extracellular] <=> Glycylproline [periplasm]

237. Glycyl-L-proline transport via ABC system, periplasmatic
   ATP [cytoplasm] + Glycylproline [periplasm] + H2O [cytoplasm] => ADP [cytoplasm] + Glycylproline [cytoplasm] + H+ [cytoplasm] + phosphate [cytoplasm]

238. Glycyl-L-tyrosine diffusion extracellular to periplasm
   Glycyl-L-tyrosine [extracellular] <=> Glycyl-L-tyrosine [periplasm]

239. Glycyl-L-tyrosine transport via ABC system, periplasmatic
   ATP [cytoplasm] + Glycyl-L-tyrosine [periplasm] + H2O [cytoplasm] => ADP [cytoplasm] + Glycyl-L-tyrosine [cytoplasm] + H+ [cytoplasm] + phosphate [cytoplasm]

240. Glycine diffusion extracellular to periplasm
   Glycine [extracellular] <=> Glycine [periplasm]

241. Glycine Reversible Transport via Proton Symport, periplasmatic
   Glycine [periplasm] + H+ [periplasm] <=> Glycine [cytoplasm] + H+ [cytoplasm]

242. Guanosine diffusion extracellular to periplasm
   Guanosine [extracellular] <=> Guanosine [periplasm]

243. Guanosine Transport in via Proton Symport Reversible, periplasmatic
   Guanosine [periplasm] + H+ [periplasm] <=> Guanosine [cytoplasm] + H+ [cytoplasm]

244. Water diffusion extracellular to periplasm
   H2O [extracellular] <=> H2O [periplasm]

245. H2O Transport via Diffusion, periplasmatic
   H2O [periplasm] <=> H2O [cytoplasm]

246. hydrogen transport, periplasmatic
   Hydrogen [cytoplasm] <=> Hydrogen [periplasm]

247. Hydrogen diffusion extracellular to periplasm
   Hydrogen [extracellular] <=> Hydrogen [periplasm]

248. Hexadecanoate (n-C16:0) diffusion extracellular to periplasm
   Hexadecanoate (n-C16:0) [extracellular] <=> Hexadecanoate (n-C16:0) [periplasm]

249. Hexadecanoate transport via proton symport, periplasmatic
   H+ [periplasm] + Hexadecanoate (n-C16:0) [periplasm] => H+ [cytoplasm] + Hexadecanoate (n-C16:0) [cytoplasm]

250. hexanesulfonate diffusion extracellular to periplasm
   hexanesulfonate [extracellular] <=> hexanesulfonate [periplasm]

251. hexanesulfonate transport via ABC system, periplasmatic
   ATP [cytoplasm] + H2O [cytoplasm] + hexanesulfonate [periplasm] => ADP [cytoplasm] + H+ [cytoplasm] + hexanesulfonate [cytoplasm] + phosphate [cytoplasm]

252. Mercury (Hg+2) ABC transporter, periplasmatic
   ATP [cytoplasm] + H2O [cytoplasm] + Hg2+ [cytoplasm] => ADP [cytoplasm] + H+ [cytoplasm] + Hg2+ [periplasm] + phosphate [cytoplasm]

253. Hg2+ diffusion extracellular to periplasm
   Hg2+ [extracellular] <=> Hg2+ [periplasm]

254. L-histidine diffusion extracellular to periplasm
   L-histidine [extracellular] <=> L-histidine [periplasm]

255. Transport of L-Histidine by Y+ Transporter, periplasmatic
   L-histidine [cytoplasm] <=> L-histidine [periplasm]

256. L-histidine transport via ABC system, periplasmatic, EC 3.6.3.21
   ATP [cytoplasm] + H2O [cytoplasm] + L-histidine [periplasm] => ADP [cytoplasm] + H+ [cytoplasm] + L-histidine [cytoplasm] + phosphate [cytoplasm]

257. Hypoxanthine diffusion extracellular to periplasm
   Hypoxanthine [extracellular] <=> Hypoxanthine [periplasm]

258. Hypoxanthine transport irreversible, periplasmatic
   Hypoxanthine [periplasm] => Hypoxanthine [cytoplasm]

259. proton diffusion extracellular to periplasm
   H+ [extracellular] <=> H+ [periplasm]

260. L-isoleucine diffusion extracellular to periplasm
   L-isoleucine [extracellular] <=> L-isoleucine [periplasm]

261. L-isoleucine transport via ABC system, periplasmatic
   ATP [cytoplasm] + H2O [cytoplasm] + L-isoleucine [periplasm] => ADP [cytoplasm] + H+ [cytoplasm] + L-isoleucine [cytoplasm] + phosphate [cytoplasm]

262. L-isoleucine reversible transport via proton symport, periplasmatic
   H+ [periplasm] + L-isoleucine [periplasm] <=> H+ [cytoplasm] + L-isoleucine [cytoplasm]

263. Transport of L-Isoleucine  via Sodium Symport, periplasmatic
   L-isoleucine [periplasm] + Sodium [periplasm] => L-isoleucine [cytoplasm] + Sodium [cytoplasm]

264. Indole diffusion extracellular to periplasm
   Indole [extracellular] <=> Indole [periplasm]

265. Indole transport via proton symport, reversible, periplasmatic
   H+ [periplasm] + Indole [periplasm] <=> H+ [cytoplasm] + Indole [cytoplasm]

266. myo-inositol diffusion extracellular to periplasm
   myo-inositol [extracellular] <=> myo-inositol [periplasm]

267. Transport of Inositol via Proton Symport, periplasmatic
   H+ [periplasm] + myo-inositol [periplasm] <=> H+ [cytoplasm] + myo-inositol [cytoplasm]

268. Inosine diffusion extracellular to periplasm
   Inosine [extracellular] <=> Inosine [periplasm]

269. Inosine Transport in via Proton Symport, Reversible, periplasmatic
   H+ [periplasm] + Inosine [periplasm] <=> H+ [cytoplasm] + Inosine [cytoplasm]

270. Isethionic acid diffusion extracellular to periplasm
   Isethionic acid [extracellular] <=> Isethionic acid [periplasm]

271. isethionate transport via ABC system, periplasmatic
   ATP [cytoplasm] + H2O [cytoplasm] + Isethionic acid [periplasm] => ADP [cytoplasm] + H+ [cytoplasm] + Isethionic acid [cytoplasm] + phosphate [cytoplasm]

272. Isoniazid diffusion extracellular to periplasm
   Isoniazid [extracellular] <=> Isoniazid [periplasm]

273. Isoniazid permease, periplasmatic
   Isoniazid [periplasm] <=> Isoniazid [cytoplasm]

274. Lactulose diffusion extracellular to periplasm
   Lactulose [extracellular] <=> Lactulose [periplasm]

275. Lactulose transport via proton symport, periplasmatic
   H+ [periplasm] + Lactulose [periplasm] <=> H+ [cytoplasm] + Lactulose [cytoplasm]

276. D-lactate diffusion extracellular to periplasm
   D-lactate [extracellular] <=> D-lactate [periplasm]

277. D-Lactate Transport via Proton Symport, periplasmatic
   H+ [periplasm] + D-lactate [periplasm] <=> H+ [cytoplasm] + D-lactate [cytoplasm]

278. L-lactate diffusion extracellular to periplasm
   L-lactate [extracellular] <=> L-lactate [periplasm]

279. L-Lactate Reversible Transport via Proton Symport, periplasmatic
   H+ [periplasm] + L-lactate [periplasm] <=> H+ [cytoplasm] + L-lactate [cytoplasm]

280. Lactose diffusion extracellular to periplasm
   Lactose [extracellular] <=> Lactose [periplasm]

281. lactose transport via ABC system (import), periplasmatic
   ATP [cytoplasm] + H2O [cytoplasm] + Lactose [periplasm] => ADP [cytoplasm] + H+ [cytoplasm] + Lactose [cytoplasm] + phosphate [cytoplasm]

282. Lactose transport via proton symport, periplasmatic
   H+ [periplasm] + Lactose [periplasm] <=> H+ [cytoplasm] + Lactose [cytoplasm]

283. L-cysteate(1-) diffusion extracellular to periplasm
   L-cysteate(1-) [extracellular] <=> L-cysteate(1-) [periplasm]

284. L-cysteate transport via ABC system, periplasmatic
   L-cysteate(1-) [periplasm] + ATP [cytoplasm] + H2O [cytoplasm] => L-cysteate(1-) [cytoplasm] + ADP [cytoplasm] + H+ [cytoplasm] + phosphate [cytoplasm]

285. L-leucine diffusion extracellular to periplasm
   L-leucine [extracellular] <=> L-leucine [periplasm]

286. L-leucine transport via ABC system, periplasmatic
   ATP [cytoplasm] + H2O [cytoplasm] + L-leucine [periplasm] => ADP [cytoplasm] + H+ [cytoplasm] + L-leucine [cytoplasm] + phosphate [cytoplasm]

287. L-leucine reversible transport via proton symport, periplasmatic
   H+ [periplasm] + L-leucine [periplasm] <=> H+ [cytoplasm] + L-leucine [cytoplasm]

288. Transport of L-Leucine via Sodium Symport, periplasmatic
   L-leucine [periplasm] + Sodium [periplasm] => L-leucine [cytoplasm] + Sodium [cytoplasm]

289. Maltohexaose diffusion extracellular to periplasm
   Maltohexaose [extracellular] <=> Maltohexaose [periplasm]

290. maltohexaose transport via ABC system, periplasmatic
   ATP [cytoplasm] + H2O [cytoplasm] + Maltohexaose [periplasm] => ADP [cytoplasm] + H+ [cytoplasm] + Maltohexaose [cytoplasm] + phosphate [cytoplasm]

291. maltotriose diffusion extracellular to periplasm
   maltotriose [extracellular] <=> maltotriose [periplasm]

292. Maltotriose transport via ABC system, periplasmatic, EC 3.6.3
   ATP [cytoplasm] + H2O [cytoplasm] + maltotriose [periplasm] => ADP [cytoplasm] + H+ [cytoplasm] + maltotriose [cytoplasm] + phosphate [cytoplasm]

293. Maltose diffusion extracellular to periplasm
   Maltose [extracellular] <=> Maltose [periplasm]

294. maltose transport via ABC system, periplasmatic, EC 3.6.3.19
   ATP [cytoplasm] + H2O [cytoplasm] + Maltose [periplasm] => ADP [cytoplasm] + H+ [cytoplasm] + Maltose [cytoplasm] + phosphate [cytoplasm]

295. maltose transport via PEP:Pyr PTS, periplasmatic
   Maltose [periplasm] + Phosphoenolpyruvate [cytoplasm] => Maltose 6-phosphate [cytoplasm] + Pyruvate [cytoplasm]

296. (S)-malate(2-) diffusion extracellular to periplasm
   L-malate [extracellular] <=> L-malate [periplasm]

297. na1[c]/malate symporter, periplasmatic
   L-malate [periplasm] + Sodium [periplasm] <=> L-malate [cytoplasm] + Sodium [cytoplasm]

298. L-malate reversible transport via proton symport, periplasmatic
   H+ [periplasm] + L-malate [periplasm] <=> H+ [cytoplasm] + L-malate [cytoplasm]

299. Malate transport via proton symport (2 H), periplasmatic
   2 H+ [periplasm] + L-malate [periplasm] => 2 H+ [cytoplasm] + L-malate [cytoplasm]

300. D-Mannose 6-phosphate diffusion extracellular to periplasm
   D-Mannose 6-phosphate [extracellular] <=> D-Mannose 6-phosphate [periplasm]

301. Mannose-6-phosphate transport via phosphate antiport, periplasmatic
   D-Mannose 6-phosphate [periplasm] + 2 phosphate [cytoplasm] => D-Mannose 6-phosphate [cytoplasm] + 2 phosphate [periplasm]

302. mannotriose (beta-1,4) diffusion extracellular to periplasm
   mannotriose (beta-1,4) [extracellular] <=> mannotriose (beta-1,4) [periplasm]

303. mannotriose transport via ABC transporter, periplasmatic
   ATP [cytoplasm] + H2O [cytoplasm] + mannotriose (beta-1,4) [periplasm] => ADP [cytoplasm] + H+ [cytoplasm] + mannotriose (beta-1,4) [cytoplasm] + phosphate [cytoplasm]

304. D-Mannose diffusion extracellular to periplasm
   D-Mannose [extracellular] <=> D-Mannose [periplasm]

305. mannose transport via ABC transporter, periplasmatic
   ATP [cytoplasm] + H2O [cytoplasm] + D-Mannose [periplasm] => ADP [cytoplasm] + H+ [cytoplasm] + D-Mannose [cytoplasm] + phosphate [cytoplasm]

306. D-mannose transport via PEP:Pyr PTS, periplasmatic
   D-Mannose [periplasm] + Phosphoenolpyruvate [cytoplasm] => D-Mannose 6-phosphate [cytoplasm] + Pyruvate [cytoplasm]

307. Melibiose diffusion extracellular to periplasm
   Melibiose [extracellular] <=> Melibiose [periplasm]

308. melibiose transport via ABC system (import), periplasmatic
   ATP [cytoplasm] + H2O [cytoplasm] + Melibiose [periplasm] => ADP [cytoplasm] + H+ [cytoplasm] + Melibiose [cytoplasm] + phosphate [cytoplasm]

309. methanol diffusion extracellular to periplasm
   methanol [extracellular] <=> methanol [periplasm]

310. Methanol Diffusion, periplasmatic
   methanol [periplasm] <=> methanol [cytoplasm]

311. L-methionyl-L-alanine diffusion extracellular to periplasm
   L-methionyl-L-alanine [extracellular] <=> L-methionyl-L-alanine [periplasm]

312. L-methionyl-L-alanine transport via ABC system, periplasmatic
   ATP [cytoplasm] + H2O [cytoplasm] + L-methionyl-L-alanine [periplasm] => ADP [cytoplasm] + H+ [cytoplasm] + L-methionyl-L-alanine [cytoplasm] + phosphate [cytoplasm]

313. L-methionine-R-sulfoxide diffusion extracellular to periplasm
   L-methionine-R-sulfoxide [extracellular] <=> L-methionine-R-sulfoxide [periplasm]

314. L-methionine R-oxide transport via ABC system, periplasmatic
   ATP [cytoplasm] + H2O [cytoplasm] + L-methionine-R-sulfoxide [periplasm] => ADP [cytoplasm] + H+ [cytoplasm] + L-methionine-R-sulfoxide [cytoplasm] + phosphate [cytoplasm]

315. L-Methionine Sulfoxide diffusion extracellular to periplasm
   L-Methionine Sulfoxide [extracellular] <=> L-Methionine Sulfoxide [periplasm]

316. L-methionine S-oxide transport via ABC system, periplasmatic
   ATP [cytoplasm] + H2O [cytoplasm] + L-Methionine Sulfoxide [periplasm] => ADP [cytoplasm] + H+ [cytoplasm] + L-Methionine Sulfoxide [cytoplasm] + phosphate [cytoplasm]

317. D-Methionine diffusion extracellular to periplasm
   D-Methionine [extracellular] <=> D-Methionine [periplasm]

318. D-methionine transport via ABC system, periplasmatic
   ATP [cytoplasm] + H2O [cytoplasm] + D-Methionine [periplasm] => ADP [cytoplasm] + H+ [cytoplasm] + D-Methionine [cytoplasm] + phosphate [cytoplasm]

319. L-methionine diffusion extracellular to periplasm
   L-methionine [extracellular] <=> L-methionine [periplasm]

320. L-methionine transport via ABC system, periplasmatic
   ATP [cytoplasm] + H2O [cytoplasm] + L-methionine [periplasm] => ADP [cytoplasm] + H+ [cytoplasm] + L-methionine [cytoplasm] + phosphate [cytoplasm]

321. magnesium diffusion extracellular to periplasm
   magnesium [extracellular] <=> magnesium [periplasm]

322. magnesium transport via ABC system, periplasmatic
   ATP [cytoplasm] + H2O [cytoplasm] + magnesium [periplasm] => ADP [cytoplasm] + H+ [cytoplasm] + magnesium [cytoplasm] + phosphate [cytoplasm]

323. magnesium transport in/out via permease (no H+), periplasmatic
   magnesium [cytoplasm] <=> magnesium [periplasm]

324. Menaquinone Secretion/ Uptake (Menaquinone 8), periplasmatic
   Menaquinone 8 [cytoplasm] <=> Menaquinone 8 [periplasm]

325. Menaquinone 8 diffusion extracellular to periplasm
   Menaquinone 8 [extracellular] <=> Menaquinone 8 [periplasm]

326. Mn2+ diffusion extracellular to periplasm
   Mn2+ [extracellular] <=> Mn2+ [periplasm]

327. manganese transport via ABC system, periplasmatic
   ATP [cytoplasm] + H2O [cytoplasm] + Mn2+ [periplasm] => ADP [cytoplasm] + H+ [cytoplasm] + Mn2+ [cytoplasm] + phosphate [cytoplasm]

328. manganese transport in via proton symport, periplasmatic
   H+ [periplasm] + Mn2+ [periplasm] => H+ [cytoplasm] + Mn2+ [cytoplasm]

329. D-Mannitol diffusion extracellular to periplasm
   D-Mannitol [extracellular] <=> D-Mannitol [periplasm]

330. mannitol transport via PEP:Pyr PTS, periplasmatic
   D-Mannitol [periplasm] + Phosphoenolpyruvate [cytoplasm] => D-Mannitol 1-phosphate [cytoplasm] + Pyruvate [cytoplasm]

331. 3-(n-Morpholino)Propanesulfonic Acid diffusion extracellular to periplasm
   3-(n-Morpholino)Propanesulfonic Acid [extracellular] <=> 3-(n-Morpholino)Propanesulfonic Acid [periplasm]

332. MOPS transport via ABC system, periplasmatic
   ATP [cytoplasm] + H2O [cytoplasm] + 3-(n-Morpholino)Propanesulfonic Acid [periplasm] => ADP [cytoplasm] + H+ [cytoplasm] + 3-(n-Morpholino)Propanesulfonic Acid [cytoplasm] + phosphate [cytoplasm]

333. methanesulfonate diffusion extracellular to periplasm
   methanesulfonate [extracellular] <=> methanesulfonate [periplasm]

334. methanesulfonate transport via ABC system (periplasm), periplasmatic
   ATP [cytoplasm] + H2O [cytoplasm] + methanesulfonate [periplasm] => ADP [cytoplasm] + H+ [cytoplasm] + methanesulfonate [cytoplasm] + phosphate [cytoplasm]

335. Sodium diffusion extracellular to periplasm
   Sodium [extracellular] <=> Sodium [periplasm]

336. sodium transport out via proton antiport, periplasmatic
   H+ [periplasm] + Sodium [cytoplasm] => H+ [cytoplasm] + Sodium [periplasm]

337. Nitrosochloramphenicol diffusion extracellular to periplasm
   Nitrosochloramphenicol [extracellular] <=> Nitrosochloramphenicol [periplasm]

338. Transport of Ammonium ion, periplasmatic
   Ammonium [periplasm] <=> Ammonium [cytoplasm]

339. Ammonium diffusion extracellular to periplasm
   Ammonium [extracellular] <=> Ammonium [periplasm]

340. nickel diffusion extracellular to periplasm
   nickel [extracellular] <=> nickel [periplasm]

341. nickel transport via ABC system, periplasmatic
   ATP [cytoplasm] + H2O [cytoplasm] + nickel [periplasm] => ADP [cytoplasm] + H+ [cytoplasm] + nickel [cytoplasm] + phosphate [cytoplasm]

342. NMN diffusion extracellular to periplasm
   NMN [extracellular] <=> NMN [periplasm]

343. NMN permease, periplasmatic
   NMN [periplasm] => NMN [cytoplasm]

344. Nitrite diffusion extracellular to periplasm
   Nitrite [extracellular] <=> Nitrite [periplasm]

345. nitrite transport in via proton symport, reversible, periplasmatic
   H+ [periplasm] + Nitrite [periplasm] <=> H+ [cytoplasm] + Nitrite [cytoplasm]

346. nitrate transport in via nitrite antiport, periplasmatic
   Nitrite [cytoplasm] + Nitrate [periplasm] => Nitrite [periplasm] + Nitrate [cytoplasm]

347. Nitrate diffusion extracellular to periplasm
   Nitrate [extracellular] <=> Nitrate [periplasm]

348. nitrate transport via ABC system, periplasmatic, EC 3.6.3.26
   ATP [cytoplasm] + H2O [cytoplasm] + Nitrate [periplasm] => ADP [cytoplasm] + H+ [cytoplasm] + Nitrate [cytoplasm] + phosphate [cytoplasm]

349. nitrate transport in via proton symport, periplasmatic
   H+ [periplasm] + Nitrate [periplasm] => H+ [cytoplasm] + Nitrate [cytoplasm]

350. Nitrazepam, Benzalin, Neozepam diffusion extracellular to periplasm
   Nitrazepam, Benzalin, Neozepam [extracellular] <=> Nitrazepam, Benzalin, Neozepam [periplasm]

351. O2 transport in via diffusion, periplasmatic
   O2 [periplasm] => O2 [cytoplasm]

352. O2 diffusion extracellular to periplasm
   O2 [extracellular] <=> O2 [periplasm]

353. octadecanoate (n-C18:0) diffusion extracellular to periplasm
   octadecanoate (n-C18:0) [extracellular] <=> octadecanoate (n-C18:0) [periplasm]

354. Octadecanoate transport via proton symport, periplasmatic
   H+ [periplasm] + octadecanoate (n-C18:0) [periplasm] => H+ [cytoplasm] + octadecanoate (n-C18:0) [cytoplasm]

355. Oxalate secretion by diffusion, periplasmatic
   oxalate(2-) [cytoplasm] => oxalate(2-) [periplasm]

356. oxalate(2-) diffusion extracellular to periplasm
   oxalate(2-) [extracellular] <=> oxalate(2-) [periplasm]

357. phenylacetate diffusion extracellular to periplasm
   phenylacetate [extracellular] <=> phenylacetate [periplasm]

358. phenylacetate transport in via proton symporter, periplasmatic
   H+ [periplasm] + phenylacetate [periplasm] <=> H+ [cytoplasm] + phenylacetate [cytoplasm]

359. Lead diffusion extracellular to periplasm
   Lead [extracellular] <=> Lead [periplasm]

360. Lead (Pb+2) ABC transporter, periplasmatic
   ATP [cytoplasm] + H2O [cytoplasm] + Lead [cytoplasm] => ADP [cytoplasm] + H+ [cytoplasm] + Lead [periplasm] + phosphate [cytoplasm]

361. p-Cresol diffusion extracellular to periplasm
   p-Cresol [extracellular] <=> p-Cresol [periplasm]

362. p-cresol transport via proton symport, periplasmatic
   H+ [periplasm] + p-Cresol [periplasm] <=> H+ [cytoplasm] + p-Cresol [cytoplasm]

363. Protoheme diffusion extracellular to periplasm
   Protoheme [extracellular] <=> Protoheme [periplasm]

364. Heme transport via ABC system, periplasmatic
   ATP [cytoplasm] + H2O [cytoplasm] + Protoheme [periplasm] => ADP [cytoplasm] + H+ [cytoplasm] + Protoheme [cytoplasm] + phosphate [cytoplasm]

365. L-phenylalanine diffusion extracellular to periplasm
   L-phenylalanine [extracellular] <=> L-phenylalanine [periplasm]

366. L-phenylalanine transport via proton symport, periplasmatic
   H+ [periplasm] + L-phenylalanine [periplasm] => H+ [cytoplasm] + L-phenylalanine [cytoplasm]

367. Transport of L-Phenylalanine  via Diffusion, periplasmatic
   L-phenylalanine [periplasm] <=> L-phenylalanine [cytoplasm]

368. Pimelate diffusion extracellular to periplasm
   Pimelate [extracellular] <=> Pimelate [periplasm]

369. pimelate transport via diffusion, reversible, periplasmatic
   Pimelate [periplasm] <=> Pimelate [cytoplasm]

370. phosphate transport via ABC system, periplasmatic
   ATP [cytoplasm] + H2O [cytoplasm] + phosphate [periplasm] => ADP [cytoplasm] + H+ [cytoplasm] + 2 phosphate [cytoplasm]

371. PIt6b irreversible, periplasmatic
   H+ [periplasm] + phosphate [periplasm] => H+ [cytoplasm] + phosphate [cytoplasm]

372. PIt7ir, periplasmatic
   3 Sodium [periplasm] + phosphate [periplasm] => 3 Sodium [cytoplasm] + phosphate [cytoplasm]

373. hydrogenphosphate diffusion extracellular to periplasm
   phosphate [extracellular] <=> phosphate [periplasm]

374. (R)-Pantothenate diffusion extracellular to periplasm
   (R)-Pantothenate [extracellular] <=> (R)-Pantothenate [periplasm]

375. Pantothenate sodium symporter, periplasmatic
   Sodium [periplasm] + (R)-Pantothenate [periplasm] => Sodium [cytoplasm] + (R)-Pantothenate [cytoplasm]

376. Diphosphate export via proton symport, periplasmatic
   H+ [cytoplasm] + Diphosphate [cytoplasm] => H+ [periplasm] + Diphosphate [periplasm]

377. Diphosphate diffusion extracellular to periplasm
   Diphosphate [extracellular] <=> Diphosphate [periplasm]

378. Phenylpropanoate diffusion extracellular to periplasm
   Phenylpropanoate [extracellular] <=> Phenylpropanoate [periplasm]

379. 3-phenylpropionate transport via proton symport, reversible, periplasmatic
   H+ [periplasm] + Phenylpropanoate [periplasm] <=> H+ [cytoplasm] + Phenylpropanoate [cytoplasm]

380. L-proline diffusion extracellular to periplasm
   L-proline [extracellular] <=> L-proline [periplasm]

381. Transport of Proline via Pat4, periplasmatic
   L-proline [periplasm] <=> L-proline [cytoplasm]

382. L-proline transport via ABC system, periplasmatic
   ATP [cytoplasm] + H2O [cytoplasm] + L-proline [periplasm] => ADP [cytoplasm] + H+ [cytoplasm] + phosphate [cytoplasm] + L-proline [cytoplasm]

383. L proline transport in via proton symport, periplasmatic
   H+ [periplasm] + L-proline [periplasm] => H+ [cytoplasm] + L-proline [cytoplasm]

384. Na+/Proline-L Symporter, periplasmatic
   Sodium [periplasm] + L-proline [periplasm] => Sodium [cytoplasm] + L-proline [cytoplasm]

385. Putrescine diffusion extracellular to periplasm
   Putrescine [extracellular] <=> Putrescine [periplasm]

386. Putrescine-ABC transport, periplasmatic, EC 3.6.3.31
   ATP [cytoplasm] + H2O [cytoplasm] + Putrescine [periplasm] => ADP [cytoplasm] + H+ [cytoplasm] + phosphate [cytoplasm] + Putrescine [cytoplasm]

387. R406 diffusion extracellular to periplasm
   R406 [extracellular] <=> R406 [periplasm]

388. R788 (Fostamatinib) diffusion extracellular to periplasm
   R788 (Fostamatinib) [extracellular] <=> R788 (Fostamatinib) [periplasm]

389. Raffinose diffusion extracellular to periplasm
   Raffinose [extracellular] <=> Raffinose [periplasm]

390. raffinose transport via ABC system (import), periplasmatic
   ATP [cytoplasm] + H2O [cytoplasm] + Raffinose [periplasm] => ADP [cytoplasm] + H+ [cytoplasm] + phosphate [cytoplasm] + Raffinose [cytoplasm]

391. D-ribose diffusion extracellular to periplasm
   D-ribose [extracellular] <=> D-ribose [periplasm]

392. D-ribose transport via ABC system, periplasmatic, EC 3.6.3.17
   ATP [cytoplasm] + H2O [cytoplasm] + D-ribose [periplasm] => ADP [cytoplasm] + H+ [cytoplasm] + phosphate [cytoplasm] + D-ribose [cytoplasm]

393. D-ribose transport out via ABC system, periplasmatic
   ATP [cytoplasm] + H2O [cytoplasm] + D-ribose [cytoplasm] => ADP [cytoplasm] + H+ [cytoplasm] + phosphate [cytoplasm] + D-ribose [periplasm]

394. L-Rhamnose diffusion extracellular to periplasm
   L-Rhamnose [extracellular] <=> L-Rhamnose [periplasm]

395. L-rhamnose transport via proton symport, periplasmatic
   H+ [periplasm] + L-Rhamnose [periplasm] <=> H+ [cytoplasm] + L-Rhamnose [cytoplasm]

396. Salicin diffusion extracellular to periplasm
   Salicin [extracellular] <=> Salicin [periplasm]

397. salicin transport via PEP:Pyr PTS, periplasmatic
   Phosphoenolpyruvate [cytoplasm] + Salicin [periplasm] => Pyruvate [cytoplasm] + Salicin 6-phosphate [cytoplasm]

398. D-glucitol diffusion extracellular to periplasm
   D-glucitol [extracellular] <=> D-glucitol [periplasm]

399. D sorbitol transport via PEPPyr PTS, periplasmatic
   Phosphoenolpyruvate [cytoplasm] + D-glucitol [periplasm] => Pyruvate [cytoplasm] + D-Sorbitol 6-phosphate [cytoplasm]

400. selenite diffusion extracellular to periplasm
   selenite [extracellular] <=> selenite [periplasm]

401. selenate diffusion extracellular to periplasm
   selenate [extracellular] <=> selenate [periplasm]

402. D-serine diffusion extracellular to periplasm
   D-serine [extracellular] <=> D-serine [periplasm]

403. d_Serine transport via proton symport, periplasmatic
   H+ [periplasm] + D-serine [periplasm] <=> H+ [cytoplasm] + D-serine [cytoplasm]

404. L-serine diffusion extracellular to periplasm
   L-serine [extracellular] <=> L-serine [periplasm]

405. Major Facilitator (Mfs) Tcdb:2.A.18.8.1, periplasmatic
   H+ [periplasm] + L-serine [periplasm] => H+ [cytoplasm] + L-serine [cytoplasm]

406. Major Facilitator (Mfs) Tcdb:2.A.1.44.1, periplasmatic
   L-serine [periplasm] <=> L-serine [cytoplasm]

407. Siroheme diffusion extracellular to periplasm
   Siroheme [extracellular] <=> Siroheme [periplasm]

408. Siroheme transport via ABC system, periplasmatic
   ATP [cytoplasm] + H2O [cytoplasm] + Siroheme [periplasm] => ADP [cytoplasm] + H+ [cytoplasm] + phosphate [cytoplasm] + Siroheme [cytoplasm]

409. sulfate diffusion extracellular to periplasm
   sulfate [extracellular] <=> sulfate [periplasm]

410. sulfate transport in via proton symport, periplasmatic
   H+ [periplasm] + sulfate [periplasm] <=> H+ [cytoplasm] + sulfate [cytoplasm]

411. sulfate transport via ABC system, periplasmatic, EC 3.6.3.25
   ATP [cytoplasm] + H2O [cytoplasm] + sulfate [periplasm] => ADP [cytoplasm] + H+ [cytoplasm] + phosphate [cytoplasm] + sulfate [cytoplasm]

412. Spermidine diffusion extracellular to periplasm
   Spermidine [extracellular] <=> Spermidine [periplasm]

413. spermidine transport via ABC system, periplasmatic, EC 3.6.3.31
   ATP [cytoplasm] + H2O [cytoplasm] + Spermidine [periplasm] => ADP [cytoplasm] + H+ [cytoplasm] + phosphate [cytoplasm] + Spermidine [cytoplasm]

414. Stachyose diffusion extracellular to periplasm
   Stachyose [extracellular] <=> Stachyose [periplasm]

415. stachyose transport via ABC system (import), periplasmatic
   ATP [cytoplasm] + H2O [cytoplasm] + Stachyose [periplasm] => ADP [cytoplasm] + H+ [cytoplasm] + phosphate [cytoplasm] + Stachyose [cytoplasm]

416. Succinate diffusion extracellular to periplasm
   Succinate [extracellular] <=> Succinate [periplasm]

417. succinate transport via proton symport (2 H), periplasmatic
   2 H+ [periplasm] + Succinate [periplasm] => 2 H+ [cytoplasm] + Succinate [cytoplasm]

418. Succinate transport via diffusion, periplasmatic
   Succinate [cytoplasm] <=> Succinate [periplasm]

419. Succintate transport via proton symport (3 H), periplasmatic
   3 H+ [periplasm] + Succinate [periplasm] => 3 H+ [cytoplasm] + Succinate [cytoplasm]

420. Sucrose diffusion extracellular to periplasm
   Sucrose [extracellular] <=> Sucrose [periplasm]

421. sucrose transport via PEP:Pyr PTS, periplasmatic
   Phosphoenolpyruvate [cytoplasm] + Sucrose [periplasm] => Pyruvate [cytoplasm] + Sucrose 6-phosphate [cytoplasm]

422. sulfoacetate diffusion extracellular to periplasm
   sulfoacetate [extracellular] <=> sulfoacetate [periplasm]

423. sulfoacetate transport via ABC system, periplasmatic
   ATP [cytoplasm] + H2O [cytoplasm] + sulfoacetate [periplasm] => ADP [cytoplasm] + H+ [cytoplasm] + phosphate [cytoplasm] + sulfoacetate [cytoplasm]

424. Taurine diffusion extracellular to periplasm
   Taurine [extracellular] <=> Taurine [periplasm]

425. taurine transport via ABC system, periplasmatic, EC 3.6.3.36
   ATP [cytoplasm] + H2O [cytoplasm] + Taurine [periplasm] => ADP [cytoplasm] + H+ [cytoplasm] + phosphate [cytoplasm] + Taurine [cytoplasm]

426. Thiamin diffusion extracellular to periplasm
   Thiamin [extracellular] <=> Thiamin [periplasm]

427. thiamine transport via ABC system, periplasmatic
   ATP [cytoplasm] + H2O [cytoplasm] + Thiamin [periplasm] => ADP [cytoplasm] + H+ [cytoplasm] + phosphate [cytoplasm] + Thiamin [cytoplasm]

428. Thiamine Transport in via Proton Antiport, periplasmatic
   H+ [cytoplasm] + Thiamin [periplasm] <=> H+ [periplasm] + Thiamin [cytoplasm]

429. Thymidine diffusion extracellular to periplasm
   Thymidine [extracellular] <=> Thymidine [periplasm]

430. Thymidine Transport in via Proton Symport Reversible, periplasmatic
   H+ [periplasm] + Thymidine [periplasm] <=> H+ [cytoplasm] + Thymidine [cytoplasm]

431. trimethylamine diffusion extracellular to periplasm
   trimethylamine [extracellular] <=> trimethylamine [periplasm]

432. Trimethylamine transport via proton symport, reversible, periplasmatic
   H+ [periplasm] + trimethylamine [periplasm] <=> H+ [cytoplasm] + trimethylamine [cytoplasm]

433. Trehalose diffusion extracellular to periplasm
   Trehalose [extracellular] <=> Trehalose [periplasm]

434. trehalose transport via PEP:Pyr PTS, periplasmatic, EC 2.7.1.69
   Phosphoenolpyruvate [cytoplasm] + Trehalose [periplasm] => Pyruvate [cytoplasm] + alpha,alpha-Trehalose 6-phosphate [cytoplasm]

435. L-tryptophan diffusion extracellular to periplasm
   L-tryptophan [extracellular] <=> L-tryptophan [periplasm]

436. L-tryptophan reversible transport via proton symport, periplasmatic
   H+ [periplasm] + L-tryptophan [periplasm] <=> H+ [cytoplasm] + L-tryptophan [cytoplasm]

437. thiosulfate(2-) diffusion extracellular to periplasm
   thiosulfate(2-) [extracellular] <=> thiosulfate(2-) [periplasm]

438. thiosulfate transport via ABC system, periplasmatic, EC 3.6.3.25
   ATP [cytoplasm] + H2O [cytoplasm] + thiosulfate(2-) [periplasm] => ADP [cytoplasm] + H+ [cytoplasm] + phosphate [cytoplasm] + thiosulfate(2-) [cytoplasm]

439. tetradecanoate (n-C14:0) diffusion extracellular to periplasm
   tetradecanoate (n-C14:0) [extracellular] <=> tetradecanoate (n-C14:0) [periplasm]

440. Tetradecanoate transport via proton symport, periplasmatic
   H+ [periplasm] + tetradecanoate (n-C14:0) [periplasm] => H+ [cytoplasm] + tetradecanoate (n-C14:0) [cytoplasm]

441. L-tyrosine diffusion extracellular to periplasm
   L-tyrosine [extracellular] <=> L-tyrosine [periplasm]

442. L-tyrosine reversible transport via proton symport, periplasmatic
   H+ [periplasm] + L-tyrosine [periplasm] <=> H+ [cytoplasm] + L-tyrosine [cytoplasm]

443. uracil diffusion extracellular to periplasm
   uracil [extracellular] <=> uracil [periplasm]

444. uracil transport in via proton symport, periplasmatic
   H+ [periplasm] + uracil [periplasm] => H+ [cytoplasm] + uracil [cytoplasm]

445. Urea diffusion extracellular to periplasm
   Urea [extracellular] <=> Urea [periplasm]

446. Urea Transport via Facilitate Diffusion, periplasmatic
   Urea [periplasm] <=> Urea [cytoplasm]

447. Uridine diffusion extracellular to periplasm
   Uridine [extracellular] <=> Uridine [periplasm]

448. Uridine Transport in via Proton Symport Reversible, periplasmatic
   H+ [periplasm] + Uridine [periplasm] <=> H+ [cytoplasm] + Uridine [cytoplasm]

449. L-valine diffusion extracellular to periplasm
   L-valine [extracellular] <=> L-valine [periplasm]

450. L-valine transport via ABC system, periplasmatic
   ATP [cytoplasm] + H2O [cytoplasm] + L-valine [periplasm] => ADP [cytoplasm] + H+ [cytoplasm] + phosphate [cytoplasm] + L-valine [cytoplasm]

451. L-valine reversible transport via proton symport, periplasmatic
   H+ [periplasm] + L-valine [periplasm] <=> H+ [cytoplasm] + L-valine [cytoplasm]

452. L-Valine Transport in via Sodium Symport, periplasmatic
   Sodium [periplasm] + L-valine [periplasm] => Sodium [cytoplasm] + L-valine [cytoplasm]

453. Xanthine diffusion extracellular to periplasm
   Xanthine [extracellular] <=> Xanthine [periplasm]

454. xanthine transport in via proton symport, periplasmatic
   H+ [periplasm] + Xanthine [periplasm] => H+ [cytoplasm] + Xanthine [cytoplasm]

455. xanthosine diffusion extracellular to periplasm
   xanthosine [extracellular] <=> xanthosine [periplasm]

456. Xanthosine transport via proton symport (periplasm), periplasmatic
   H+ [periplasm] + xanthosine [periplasm] <=> H+ [cytoplasm] + xanthosine [cytoplasm]

457. aldehydo-D-xylose diffusion extracellular to periplasm
   aldehydo-D-xylose [extracellular] <=> aldehydo-D-xylose [periplasm]

458. D-xylose transport via ABC system, periplasmatic
   ATP [cytoplasm] + H2O [cytoplasm] + aldehydo-D-xylose [periplasm] => ADP [cytoplasm] + H+ [cytoplasm] + phosphate [cytoplasm] + aldehydo-D-xylose [cytoplasm]

459. D-Xylose Reversible Transport, periplasmatic
   aldehydo-D-xylose [periplasm] <=> aldehydo-D-xylose [cytoplasm]